Glycerophospholipid metabolism in Lactobacillus acidophilus
Subsystem of Lactobacillus acidophilus (jmcamza/biotech-strains-gems), a genome-scale metabolic model of Lactobacillus acidophilus. It holds 45 reactions and 9 genes.
The model file names no subsystems; reactions are grouped by the subsystem or pathway that their identifiers have in BiGG, VMH, KEGG or MetaCyc, so a group may be only a fragment of its pathway.

reaction | equation | compartment | EC | gene rule | PMID
2AGPEAT120: 2-acyl-glycerophospho-ethanolamine acyltransferase (n-C12:0) | 2-Acyl-sn-glycero-3-phosphoethanolamine (n-C12:0) + ATP + Dodecanoate (n-C12:0) → AMP + Phosphatidylethanolamine (didodecanoyl, n-C12:0) + Diphosphate | cytosol | - | - | -
2AGPEAT140: 2-acyl-glycerophospho-ethanolamine acyltransferase (n-C14:0) | 2-Acyl-sn-glycero-3-phosphoethanolamine (n-C14:0) + ATP + Tetradecanoate (n-C14:0) → AMP + Phosphatidylethanolamine (ditetradecanoyl, n-C14:0) + Diphosphate | cytosol | - | - | -
2AGPEAT141: 2-acyl-glycerophospho-ethanolamine acyltransferase (n-C14:1) | 2-Acyl-sn-glycero-3-phosphoethanolamine (n-C14:1) + ATP + Tetradecenoate (n-C14:1) → AMP + Phosphatidylethanolamine (ditetradec-7-enoyl, n-C14:1) + Diphosphate | cytosol | - | - | -
2AGPEAT161: 2-acyl-glycerophospho-ethanolamine acyltransferase (n-C16:1) | 2-Acyl-sn-glycero-3-phosphoethanolamine (n-C16:1) + ATP + Hexadecenoate (n-C16:1) → AMP + Phosphatidylethanolamine (dihexadec-9enoyl, n-C16:1) + Diphosphate | cytosol | - | - | -
2AGPEAT181: 2-acyl-glycerophospho-ethanolamine acyltransferase (n-C18:1) | 2-Acyl-sn-glycero-3-phosphoethanolamine (n-C18:1) + ATP + Octadecenoate (n-C18:1) → AMP + Phosphatidylethanolamine (dioctadec-11-enoyl, n-C18:1) + Diphosphate | cytosol | - | - | -
ACPPAT160: Acyl-(acyl carrier protein):phosphate acyltransferase (C16:0) | H+ + Palmitoyl-ACP (n-C16:0ACP) + Phosphate → Acyl carrier protein + Hexadecanoyl-phosphate (n-C16:0) | cytosol | - | plsX [WP_003547901_1] | -
APG3PAT160: Acyl-phosphate:glycerol-3-phosphate acyltransferase (C16:0) | Glycerol 3-phosphate + Hexadecanoyl-phosphate (n-C16:0) → 1-hexadecanoyl-sn-glycerol 3-phosphate + H+ + Phosphate | cytosol | - | SO785_RS07815 [WP_003548818_1] | -
AGPAT160: 1-hexadecanoyl-sn-glycerol 3-phosphate O-acyltransferase (n-C16:0) | 1-hexadecanoyl-sn-glycerol 3-phosphate + Palmitoyl-ACP (n-C16:0ACP) → Acyl carrier protein + 1,2-dihexadecanoyl-sn-glycerol 3-phosphate | cytosol | 2.3.1.51 | - | -
DASYN160: CDP-diacylglycerol synthetase (n-C16:0) | CTP + H+ + 1,2-dihexadecanoyl-sn-glycerol 3-phosphate → CDP-1,2-dihexadecanoylglycerol + Diphosphate | cytosol | 2.7.7.41 | SO785_RS06710 [WP_011254146_1] | -
PGSA160: Phosphatidylglycerol synthase (n-C16:0) | CDP-1,2-dihexadecanoylglycerol + Glycerol 3-phosphate → CMP + H+ + Phosphatidylglycerophosphate (dihexadecanoyl, n-C16:0) | cytosol | 2.7.8.5 | - | -
PGPP160: Phosphatidylglycerol phosphate phosphatase (n-C16:0) | H2O + Phosphatidylglycerophosphate (dihexadecanoyl, n-C16:0) → Phosphatidylglycerol (dihexadecanoyl, n-C16:0) + Phosphate | cytosol | 3.1.3.27 | - | -
ACPPAT180: Acyl-(acyl carrier protein):phosphate acyltransferase (C18:0) | H+ + Octadecanoyl-ACP (n-C18:0ACP) + Phosphate → Acyl carrier protein + Octadecanoyl-phosphate (n-C18:0) | cytosol | - | plsX [WP_003547901_1] | -
APG3PAT180: Acyl-phosphate:glycerol-3-phosphate acyltransferase (C18:0) | Glycerol 3-phosphate + Octadecanoyl-phosphate (n-C18:0) → 1-octadecanoyl-sn-glycerol 3-phosphate + H+ + Phosphate | cytosol | - | SO785_RS07815 [WP_003548818_1] | -
AGPAT180: 1-octadecanoyl-sn-glycerol 3-phosphate O-acyltransferase (n-C18:0) | 1-octadecanoyl-sn-glycerol 3-phosphate + Octadecanoyl-ACP (n-C18:0ACP) → Acyl carrier protein + 1,2-dioctadecanoyl-sn-glycerol 3-phosphate | cytosol | 2.3.1.51 | - | -
DASYN180: CDP-diacylglycerol synthetase (n-C18:0) | CTP + H+ + 1,2-dioctadecanoyl-sn-glycerol 3-phosphate → CDP-1,2-dioctadecanoylglycerol + Diphosphate | cytosol | 2.7.7.41 | SO785_RS06710 [WP_011254146_1] | -
CDAPPA180: CDP-Diacylglycerol pyrophostatase (n-C18:0) | CDP-1,2-dioctadecanoylglycerol + H2O → CMP + 2 H+ + 1,2-dioctadecanoyl-sn-glycerol 3-phosphate | cytosol | 3.6.1.26 | - | -
PSSA180: Phosphatidylserine syntase (n-C18:0) | CDP-1,2-dioctadecanoylglycerol + L-Serine → CMP + H+ + Phosphatidylserine (dioctadecanoyl, n-C18:0) | cytosol | 2.7.8.8 | - | -
PSD180: Phosphatidylserine decarboxylase (n-C18:0) | H+ + Phosphatidylserine (dioctadecanoyl, n-C18:0) → CO2 + Phosphatidylethanolamine (dioctadecanoyl, n-C18:0) | cytosol | 4.1.1.65 | - | -
DAGK140: Diacylglycerol kinase (n-C14:0) | 1,2-Diacyl-sn-glycerol (ditetradecanoyl, n-C14:0) + ATP → ADP + H+ + 1,2-ditetradecanoyl-sn-glycerol 3-phosphate | cytosol | - | SO785_RS05970 [WP_003546288_1] | -
DAGK141: Diacylglycerol kinase (n-C14:1) | 1,2-Diacyl-sn-glycerol (ditetradec-7-enoyl, n-C14:1) + ATP → ADP + H+ + 1,2-ditetradec-7-enoyl-sn-glycerol 3-phosphate | cytosol | - | SO785_RS05970 [WP_003546288_1] | -
DAGK160: Diacylglycerol kinase (n-C16:0) | 1,2-Diacyl-sn-glycerol (dihexadecanoyl, n-C16:0) + ATP → ADP + H+ + 1,2-dihexadecanoyl-sn-glycerol 3-phosphate | cytosol | 2.7.1.107 | SO785_RS05970 [WP_003546288_1] | -
DAGK180: Diacylglycerol kinase (n-C18:0) | 1,2-Diacyl-sn-glycerol (dioctadecanoyl, n-C18:0) + ATP → ADP + H+ + 1,2-dioctadecanoyl-sn-glycerol 3-phosphate | cytosol | - | SO785_RS05970 [WP_003546288_1] | -
LPLIPAL2A180: Lysophospholipase L2 (2-acylglycerophosphotidate, n-C18:0) | 2-octadecanoyl-sn-glycerol 3-phosphate + H2O → Glycerol 3-phosphate + 2 H+ + Octadecanoate (n-C18:0) | cytosol | 3.1.1.5 | - | -
G3PAT160: Glycerol-3-phosphate acyltransferase (C16:0) | Glycerol 3-phosphate + Palmitoyl-ACP (n-C16:0ACP) → 1-hexadecanoyl-sn-glycerol 3-phosphate + Acyl carrier protein | cytosol | 2.3.1.15 | plsY [WP_003547474_1] or plsX [WP_003547901_1] | -
G3PAT180: Glycerol-3-phosphate acyltransferase (C18:0) | Glycerol 3-phosphate + Octadecanoyl-ACP (n-C18:0ACP) → 1-octadecanoyl-sn-glycerol 3-phosphate + Acyl carrier protein | cytosol | 2.3.1.15 | plsY [WP_003547474_1] or plsX [WP_003547901_1] | -
G3PD1: Glycerol-3-phosphate dehydrogenase (NAD) | Glycerol 3-phosphate + NAD+ ⇌ Dihydroxyacetone phosphate + H+ + NADH | cytosol | 1.1.1.94 | SO785_RS05250 [WP_003546563_1] | -
LPLIPAL2G160: Lysophospholipase L2 (2-acylglycerophosphoglycerol, n-C16:0) | 2-Acyl-sn-glycero-3-phosphoglycerol (n-C16:0) + H2O → Glycerophosphoglycerol + H+ + Hexadecanoate (n-C16:0) | cytosol | - | - | -
GPDDA4: Glycerophosphodiester phosphodiesterase (Glycerophosphoglycerol) | Glycerophosphoglycerol + H2O → Glycerol + Glycerol 3-phosphate + H+ | cytosol | 3.1.4.46 | WP_003546214.1 or SO785_RS08215 [WP_003548622_1] or SO785_RS06625 [WP_003549215_1] | -
2AGPEAT160: 2-acyl-glycerophospho-ethanolamine acyltransferase (n-C16:0) | 2-Acyl-sn-glycero-3-phosphoethanolamine (n-C16:0) + ATP + Hexadecanoate (n-C16:0) → AMP + Phosphatidylethanolamine (dihexadecanoyl, n-C16:0) + Diphosphate | cytosol | 2.3.1.40 | - | -
PAPA140pp: Phosphatidate phosphatase (periplasmic, n-C14:0) | H2O + 1,2-ditetradecanoyl-sn-glycerol 3-phosphate → 1,2-Diacyl-sn-glycerol (ditetradecanoyl, n-C14:0) + Phosphate | periplasm | - | - | -
PAPA141pp: Phosphatidate phosphatase (periplasmic, n-C14:1) | H2O + 1,2-ditetradec-7-enoyl-sn-glycerol 3-phosphate → 1,2-Diacyl-sn-glycerol (ditetradec-7-enoyl, n-C14:1) + Phosphate | periplasm | - | - | -
PAPA160pp: Phosphatidate phosphatase (periplasmic, n-C16:0) | H2O + 1,2-dihexadecanoyl-sn-glycerol 3-phosphate → 1,2-Diacyl-sn-glycerol (dihexadecanoyl, n-C16:0) + Phosphate | periplasm | 3.1.3.4 | - | -
PAPA180pp: Phosphatidate phosphatase (periplasmic, n-C18:0) | H2O + 1,2-dioctadecanoyl-sn-glycerol 3-phosphate → 1,2-Diacyl-sn-glycerol (dioctadecanoyl, n-C18:0) + Phosphate | periplasm | - | - | -
PGPP160pp: Phosphatidylglycerol phosphate phosphatase (periplasm, n-C16:0) | H2O + Phosphatidylglycerophosphate (dihexadecanoyl, n-C16:0) → Phosphatidylglycerol (dihexadecanoyl, n-C16:0) + Phosphate | periplasm | 3.1.3.27 | - | -
PLIPA1G160pp: Phospholipase A1 (phosphatidylglycerol, n-C16:0) (periplasm) | H2O + Phosphatidylglycerol (dihexadecanoyl, n-C16:0) → 2-Acyl-sn-glycero-3-phosphoglycerol (n-C16:0) + H+ + Hexadecanoate (n-C16:0) | periplasm | - | - | -
PLIPA1A180pp: Phospholipase A1 (phosphatidate, n-C18:0) (periplasm) | H2O + 1,2-dioctadecanoyl-sn-glycerol 3-phosphate → 2-octadecanoyl-sn-glycerol 3-phosphate + Octadecanoate (n-C18:0) | periplasm | 3.1.1.32 | - | -
PLIPA1E120pp: Phospholipase A1 (phosphatidylethanolamine, n-C12:0) (periplasm) | H2O + Phosphatidylethanolamine (didodecanoyl, n-C12:0) → 2-Acyl-sn-glycero-3-phosphoethanolamine (n-C12:0) + Dodecanoate (n-C12:0) + H+ | periplasm | - | - | -
PLIPA1E140pp: Phospholipase A1 (phosphatidylethanolamine, n-C14:0) (periplasm) | H2O + Phosphatidylethanolamine (ditetradecanoyl, n-C14:0) → 2-Acyl-sn-glycero-3-phosphoethanolamine (n-C14:0) + H+ + Tetradecanoate (n-C14:0) | periplasm | - | - | -
PLIPA1E141pp: Phospholipase A1 (phosphatidylethanolamine, n-C14:1) (periplasm) | H2O + Phosphatidylethanolamine (ditetradec-7-enoyl, n-C14:1) → 2-Acyl-sn-glycero-3-phosphoethanolamine (n-C14:1) + H+ + Tetradecenoate (n-C14:1) | periplasm | - | - | -
PLIPA1E160pp: Phospholipase A1 (phosphatidylethanolamine, n-C16:0) (periplasm) | H2O + Phosphatidylethanolamine (dihexadecanoyl, n-C16:0) → 2-Acyl-sn-glycero-3-phosphoethanolamine (n-C16:0) + H+ + Hexadecanoate (n-C16:0) | periplasm | 3.1.1.32 | - | -
PLIPA1E161pp: Phospholipase A1 (phosphatidylethanolamine, n-C16:1) (periplasm) | H2O + Phosphatidylethanolamine (dihexadec-9enoyl, n-C16:1) → 2-Acyl-sn-glycero-3-phosphoethanolamine (n-C16:1) + H+ + Hexadecenoate (n-C16:1) | periplasm | - | - | -
PLIPA1E181pp: Phospholipase A1 (phosphatidylethanolamine, n-C18:1) (periplasm) | H2O + Phosphatidylethanolamine (dioctadec-11-enoyl, n-C18:1) → 2-Acyl-sn-glycero-3-phosphoethanolamine (n-C18:1) + H+ + Octadecenoate (n-C18:1) | periplasm | - | - | -
PLIPA2E180pp: Phospholipase A2 (phosphatidylethanolamine, n-C18:0) (periplasm) | H2O + Phosphatidylethanolamine (dioctadecanoyl, n-C18:0) → 1-Acyl-sn-glycero-3-phosphoethanolamine (n-C18:0) + H+ + Octadecanoate (n-C18:0) | periplasm | - | - | -
LPLIPAL1E180pp: Lysophospholipase L1 (2-acylglycerophosphoethanolamine, n-C18:0) (periplasm) | 1-Acyl-sn-glycero-3-phosphoethanolamine (n-C18:0) + H2O → Sn-Glycero-3-phosphoethanolamine + H+ + Octadecanoate (n-C18:0) | periplasm | - | - | -
SO3R: Sulfite reductase | 5 H+ + 3 NADH + Sulfite → 3 H2O + Hydrogen sulfide + 3 NAD+ | cytosol | - | - | -

Genes: plsX, SO785_RS07815, SO785_RS05970, SO785_RS06710, plsY, SO785_RS05250, WP_003546214.1, SO785_RS08215, SO785_RS06625